Glycine, serine, alanine, and threonine metabolism in Streptococcus agalactiae BSU442
Subsystem of AGORA2 Streptococcus agalactiae BSU442, a genome-scale metabolic model of Streptococcus agalactiae BSU442, version 2.01. It holds 17 reactions and 18 genes.

1. O3-Acetyl-L-serine acetate-lyase (adding 3,4-dihydroxypyridin-1-yl)
   3,4-Dihydroxypyridine + O-Acetyl-L-serine <=> 3-(3,4-Dihydroxypyridin-1-yl)-L-alanine + Acetate + 2 H+  (cytosol)
   Genes: SAG0097_RS117350 or WP_000262522.1

2. aspartate kinase, irreversible
   L-aspartate + ATP => 4-Phospho-L-aspartate + ADP  (cytosol)
   Genes: 1154826.3.153.peg

3. aspartate-semialdehyde dehydrogenase, EC 1.2.1.11
   L-Aspartate 4-semialdehyde + NADP+ + phosphate <=> 4-Phospho-L-aspartate + H+ + NADPH  (cytosol)
   Genes: 1154826.3.759_2.peg

4. choline dehydrogenase, EC 1.1.1.-, 1.1.1.1
   Choline + NAD+ => betaine aldehyde + H+ + NADH  (cytosol)
   Genes: QOR44_RS07990 [WP_001200719.1] or SAG0097_RS114950 or SAG0097_RS114945

5. glycine cleavage complex, EC 2.1.2.10
   S-Aminomethyldihydrolipoylprotein + 5,6,7,8-Tetrahydrofolate => Dihydrolipolprotein + 5,10-Methylenetetrahydrofolate + Ammonium  (cytosol)
   Genes: WP_000717515.1 or SAG0097_RS114815

6. Glycine Hydroxymethyltransferase, Reversible, EC 2.1.2.1
   L-serine + 5,6,7,8-Tetrahydrofolate <=> Glycine + H2O + 5,10-Methylenetetrahydrofolate  (cytosol)
   Genes: 1154826.3.206.peg

7. Threonine Aldolase, EC 4.1.2.5
   L-threonine <=> Acetaldehyde + Glycine  (cytosol)
   Genes: 1154826.3.816.peg

8. glycerate dehydrogenase, EC 1.1.1.29
   H+ + 3-hydroxypyruvate + NADH <=> D-glycerate + NAD+  (cytosol)
   Genes: SAG0097_RS118810 or SAG0097_RS118810 or SAG0097_RS118810

9. Glycerate dehydrogenase (NADP), EC 1.1.1.79, 1.1.1.81
   H+ + 3-hydroxypyruvate + NADPH <=> D-glycerate + NADP+  (cytosol)
   Genes: SAG0097_RS118810 or SAG0097_RS118810

10. homoserine dehydrogenase (NADH), EC 1.1.1.3
   L-homoserine + NAD+ <=> L-Aspartate 4-semialdehyde + H+ + NADH  (cytosol)
   Genes: 1154826.3.440.peg

11. homoserine dehydrogenase (NADPH), EC 1.1.1.3
   L-homoserine + NADP+ <=> L-Aspartate 4-semialdehyde + H+ + NADPH  (cytosol)
   Genes: 1154826.3.440.peg

12. homoserine kinase, EC 2.7.1.39
   ATP + L-homoserine => ADP + H+ + O-phosphonato-L-homoserine(2-)  (cytosol)
   Genes: 1154826.3.439_6.peg

13. Threonine Synthase, EC 4.2.3.1
   H2O + O-phosphonato-L-homoserine(2-) => phosphate + L-threonine  (cytosol)
   Genes: 1154826.3.1343.peg

14. L-Threonine Deaminase, EC 4.3.1.19
   L-threonine => 2-Oxobutanoate + Ammonium  (cytosol)

15. 3-Phospho-D-glycerateNAD+ 2-oxidoreductase, EC 1.1.1.95
   3-Phospho-D-glycerate + NAD+ <=> 3-phosphonatooxypyruvate(3-) + H+ + NADH  (cytosol)
   Genes: 1154826.3.1110.peg

16. Phosphoserine Transaminase, EC 2.6.1.52
   3-phosphonatooxypyruvate(3-) + L-glutamate => 2-Oxoglutarate + O-Phospho-L-serine  (cytosol)
   Genes: 1154826.3.1108_2.peg

17. Phosphoserine Phosphatase (L-Serine), EC 3.1.3.3
   H2O + O-Phospho-L-serine => phosphate + L-serine  (cytosol)
   Genes: 1154826.3.1430_4.peg